A KEGG organism pathway
Organism: Arthrobacter caoxuetaonis (Prokaryotes > Bacteria > Actinomycetota > Arthrobacter) (part 5 of 6)
Genes are placed on KEGG's reference pathway by orthology. The organism may not use every step.

[Further reactions]
GTP <=> 3',5'-Cyclic GMP. GTP <=> 3',5'-Cyclic GMP + Diphosphate (R00434, EC 4.6.1.1). Catalysed by adenylate cyclase: NF551_05285.
Guanine <=> GMP. GMP + Diphosphate <=> Guanine + 5-Phospho-alpha-D-ribose 1-diphosphate (R01229, EC 2.4.2.8). Catalysed by hypoxanthine phosphoribosyltransferase: hpt (NF551_00450).
Xanthine <=> Xanthosine 5'-phosphate. Xanthosine 5'-phosphate + Diphosphate <=> Xanthine + 5-Phospho-alpha-D-ribose 1-diphosphate (R02142, EC 2.4.2.8). Catalysed by hypoxanthine phosphoribosyltransferase: hpt.
Xanthosine 5'-phosphate <=> Xanthosine. Xanthosine 5'-phosphate + H2O <=> Xanthosine + Orthophosphate (R02719, EC 3.1.3.5). Catalysed by 5'-nucleotidase: NF551_18910; 5'-nucleotidase: NF551_00840.
Xanthosine <=> Xanthine. Xanthosine + Orthophosphate <=> Xanthine + alpha-D-Ribose 1-phosphate (R02297, EC 2.4.2.1). Catalysed by purine-nucleoside phosphorylase: NF551_05220.
dGTP <=> dGMP. dGTP + H2O <=> dGMP + Diphosphate (R01855, EC 3.6.1.-). Catalysed by XTP/dITP diphosphohydrolase: rdgB (NF551_10985).
dGTP <=> Deoxyguanosine. dGTP + H2O <=> Deoxyguanosine + Triphosphate (R01856, EC 3.1.5.1). Catalysed by dGTPase: NF551_05635.
Deoxyguanosine <=> dGMP. dGMP + H2O <=> Deoxyguanosine + Orthophosphate (R01968, EC 3.1.3.5). Catalysed by 5'-nucleotidase: NF551_18910; 5'-nucleotidase: NF551_00840.
Deoxyguanosine <=> Guanine. Deoxyguanosine + Orthophosphate <=> Guanine + 2-Deoxy-D-ribose 1-phosphate (R01969, EC 2.4.2.1). Catalysed by purine-nucleoside phosphorylase: NF551_05220.
Dihydrofolate <=> Folate. Dihydrofolate + NAD+ <=> Folate + NADH + H+ (R02235, EC 1.5.1.3). Catalysed by dihydrofolate reductase: NF551_13040, NF551_17680.
Folate <=> Tetrahydrofolate. Tetrahydrofolate + 2 NAD+ <=> Folate + 2 NADH + 2 H+ (R00937, EC 1.5.1.3). Catalysed by dihydrofolate reductase: NF551_13040, NF551_17680.
Tetrahydrofolate <=> 10-Formyltetrahydrofolate. 10-Formyltetrahydrofolate + H2O <=> Formate + Tetrahydrofolate (R00944, EC 3.5.1.10). Catalysed by formyltetrahydrofolate deformylase: purU (NF551_03900), purU (NF551_04390).
Folinic acid <=> 5,10-Methenyltetrahydrofolate. ATP + Folinic acid + H+ <=> ADP + Orthophosphate + 5,10-Methenyltetrahydrofolate (R02301, EC 6.3.3.2). Catalysed by 5-formyltetrahydrofolate cyclo-ligase: NF551_12380.
Tetrahydrofolate <=> 10-Formyltetrahydrofolate. L-Methionyl-tRNA + 10-Formyltetrahydrofolate <=> Tetrahydrofolate + N-Formylmethionyl-tRNA (R03940, EC 2.1.2.9). Catalysed by methionyl-tRNA formyltransferase: fmt (NF551_07525).
Tetrahydrofolate <=> 5,10-Methenyltetrahydrofolate. 5'-Phosphoribosylglycinamide + 5,10-Methenyltetrahydrofolate + H2O <=> 5'-Phosphoribosyl-N-formylglycinamide + Tetrahydrofolate (R04326, EC 2.1.2.2). Catalysed by phosphoribosylglycinamide formyltransferase 1: purN.
Folate <=> Tetrahydrofolate. Tetrahydrofolate + 2 NADP+ <=> Folate + 2 NADPH + 2 H+ (R00940, EC 1.5.1.3). Catalysed by dihydrofolate reductase: NF551_13040, NF551_17680.
Dihydrofolate <=> Folate. Dihydrofolate + NADP+ <=> Folate + NADPH + H+ (R02236, EC 1.5.1.3). Catalysed by dihydrofolate reductase: NF551_13040, NF551_17680.
L-Methionine <=> Methanethiol. O-Acetyl-L-homoserine + Methanethiol <=> L-Methionine + Acetate (R00651, EC 2.5.1.49). Catalysed by O-acetylhomoserine (thiol)-lyase: NF551_00935, NF551_05555.
Thiosulfate <=> Sulfite. Thiosulfate + Cyanide ion <=> Sulfite + Thiocyanate (R01931, EC 2.8.1.1). Catalysed by thiosulfate/3-mercaptopyruvate sulfurtransferase: NF551_07460, NF551_11280.
Adenylyl sulfate <=> P1,P4-Bis(5'-adenosyl)tetraphosphate. Adenylyl sulfate + ATP <=> Sulfate + P1,P4-Bis(5'-adenosyl)tetraphosphate (R01618, EC 2.7.7.53). Catalysed by ATP adenylyltransferase: NF551_09490.
Adenosine <=> Adenine. Adenosine + Orthophosphate <=> Adenine + alpha-D-Ribose 1-phosphate (R01561, EC 2.4.2.1). Catalysed by purine-nucleoside phosphorylase: NF551_05220; purine-nucleoside/S-methyl-5'-thioadenosine phosphorylase / adenosine deaminase: NF551_06790.
AMP <=> Adenine. AMP + Diphosphate <=> Adenine + 5-Phospho-alpha-D-ribose 1-diphosphate (R00190, EC 2.4.2.7). Catalysed by adenine phosphoribosyltransferase: NF551_06325.
P1,P4-Bis(5'-adenosyl)tetraphosphate <=> ADP. ADP + ATP <=> Orthophosphate + P1,P4-Bis(5'-adenosyl)tetraphosphate (R00126, EC 2.7.7.53). Catalysed by ATP adenylyltransferase: NF551_09490.
ATP <=> 3',5'-Cyclic AMP. ATP <=> 3',5'-Cyclic AMP + Diphosphate (R00089, EC 4.6.1.1). Catalysed by adenylate cyclase: NF551_05285.
3',5'-Cyclic AMP <=> AMP. 3',5'-Cyclic AMP + H2O <=> AMP (R00191, EC 3.1.4.53). Catalysed by 3',5'-cyclic-AMP phosphodiesterase: NF551_04230, NF551_07195.
dATP <=> dADP. dATP + Pyruvate <=> dADP + Phosphoenolpyruvate (R01138, EC 2.7.1.40). Catalysed by pyruvate kinase: pyk.
dADP <=> dAMP. ATP + dAMP <=> ADP + dADP (R01547, EC 2.7.4.3). Catalysed by adenylate kinase: NF551_12670.
dAMP <=> Deoxyadenosine. dAMP + H2O <=> Deoxyadenosine + Orthophosphate (R02088, EC 3.1.3.5). Catalysed by 5'-nucleotidase: NF551_18910; 5'-nucleotidase: NF551_00840.
Deoxyadenosine <=> Deoxyinosine. Deoxyadenosine + H2O <=> Deoxyinosine + Ammonia (R02556, EC 3.5.4.4). Catalysed by adenosine deaminase: NF551_04535.
Deoxyadenosine <=> Adenine. Deoxyadenosine + Orthophosphate <=> Adenine + 2-Deoxy-D-ribose 1-phosphate (R02557, EC 2.4.2.1). Catalysed by purine-nucleoside phosphorylase: NF551_05220.
Methanesulfonic acid <=> Sulfite. Methanesulfonic acid + Reduced FMN + Oxygen <=> FMN + Sulfite + H2O + Formaldehyde (R10206, EC 1.14.14.34, 1.14.14.5). Catalysed by FMN reductase: NF551_03190.
1-(5'-Phosphoribosyl)-5-amino-4-imidazolecarboxamide <=> 5-Amino-4-imidazolecarboxyamide. 1-(5'-Phosphoribosyl)-5-amino-4-imidazolecarboxamide + Diphosphate <=> 5-Amino-4-imidazolecarboxyamide + 5-Phospho-alpha-D-ribose 1-diphosphate (R04378, EC 2.4.2.7). Catalysed by adenine phosphoribosyltransferase: NF551_06325.
Inosine <=> Hypoxanthine. Inosine + H2O <=> Hypoxanthine + D-Ribose (R01770, EC 3.2.2.2). Catalysed by inosine/uridine nucleosidase: NF551_03180.
Hypoxanthine <=> Adenine. Adenine + H2O <=> Hypoxanthine + Ammonia (R01244, EC 3.5.4.2). Catalysed by adenine deaminase: NF551_09270.
Hypoxanthine <=> Deoxyinosine. Deoxyinosine + Orthophosphate <=> Hypoxanthine + 2-Deoxy-D-ribose 1-phosphate (R02748, EC 2.4.2.1). Catalysed by purine-nucleoside phosphorylase: NF551_05220.
IMP <=> Hypoxanthine. IMP + Diphosphate <=> Hypoxanthine + 5-Phospho-alpha-D-ribose 1-diphosphate (R01132, EC 2.4.2.8). Catalysed by hypoxanthine phosphoribosyltransferase: hpt.
Dimethylallyl diphosphate <=> tRNA containing 6-isopentenyladenosine. Dimethylallyl diphosphate + tRNA adenine <=> Diphosphate + tRNA containing 6-isopentenyladenosine (R01122, EC 2.5.1.75). Catalysed by tRNA dimethylallyltransferase: miaA (NF551_06090).
3-Methyl-2-oxobutanoic acid <=> L-Valine. L-Valine + Pyruvate <=> 3-Methyl-2-oxobutanoic acid + L-Alanine (R01215, EC 2.6.1.66). Catalysed by alanine-synthesizing transaminase: NF551_07835, NF551_12325.
3-Methyl-2-oxobutanoic acid <=> [Dihydrolipoyllysine-residue (2-methylpropanoyl)transferase] S-(2-methylpropanoyl)dihydrolipoyllysine. 3-Methyl-2-oxobutanoic acid + Enzyme N6-(lipoyl)lysine <=> [Dihydrolipoyllysine-residue (2-methylpropanoyl)transferase] S-(2-methylpropanoyl)dihydrolipoyllysine + CO2 (R01701, EC 1.2.4.4). Catalysed by 2-oxoisovalerate dehydrogenase E1 component subunit alpha: pdhA, NF551_10900; 2-oxoisovalerate dehydrogenase E1 component subunit beta: NF551_05770, NF551_10905, NF551_13460, NF551_15905.
2-Oxobutanoate <=> 2-(alpha-Hydroxypropyl)thiamine diphosphate. 2-Oxobutanoate + Thiamin diphosphate <=> 2-(alpha-Hydroxypropyl)thiamine diphosphate + CO2 (R10996, EC 1.2.4.4). Catalysed by 2-oxoisovalerate dehydrogenase E1 component subunit alpha: pdhA, NF551_10900; 2-oxoisovalerate dehydrogenase E1 component subunit beta: NF551_05770, NF551_10905, NF551_13460, NF551_15905.
2-(alpha-Hydroxypropyl)thiamine diphosphate <=> Enzyme N6-(S-propyldihydrolipoyl)lysine. 2-(alpha-Hydroxypropyl)thiamine diphosphate + Enzyme N6-(lipoyl)lysine <=> Enzyme N6-(S-propyldihydrolipoyl)lysine + Thiamin diphosphate (R10997, EC 1.2.4.4). Catalysed by 2-oxoisovalerate dehydrogenase E1 component subunit alpha: pdhA, NF551_10900; 2-oxoisovalerate dehydrogenase E1 component subunit beta: NF551_05770, NF551_10905, NF551_13460, NF551_15905.
(S)-3-Methyl-2-oxopentanoic acid <=> [Dihydrolipoyllysine-residue (2-methylpropanoyl)transferase] S-(2-methylbutanoyl)dihydrolipoyllysine. (S)-3-Methyl-2-oxopentanoic acid + Enzyme N6-(lipoyl)lysine <=> [Dihydrolipoyllysine-residue (2-methylpropanoyl)transferase] S-(2-methylbutanoyl)dihydrolipoyllysine + CO2 (R04225, EC 1.2.4.4). Catalysed by 2-oxoisovalerate dehydrogenase E1 component subunit alpha: pdhA, NF551_10900; 2-oxoisovalerate dehydrogenase E1 component subunit beta: NF551_05770, NF551_10905, NF551_13460, NF551_15905.
(S)-2-Methylbutanoyl-CoA <=> [Dihydrolipoyllysine-residue (2-methylpropanoyl)transferase] S-(2-methylbutanoyl)dihydrolipoyllysine. (S)-2-Methylbutanoyl-CoA + Enzyme N6-(dihydrolipoyl)lysine <=> CoA + [Dihydrolipoyllysine-residue (2-methylpropanoyl)transferase] S-(2-methylbutanoyl)dihydrolipoyllysine (R03174, EC 2.3.1.168). Catalysed by 2-oxoisovalerate dehydrogenase E2 component (dihydrolipoyl transacylase): NF551_05775, NF551_13455, NF551_15900.
alpha-D-Glucose <=> D-Fructose (R00878, EC 5.3.1.5). Catalysed by xylose isomerase: xylA (NF551_03645).
D-Fructose <=> D-Fructose 6-phosphate. ATP + D-Fructose <=> ADP + D-Fructose 6-phosphate (R00760, EC 2.7.1.4). Catalysed by fructokinase: NF551_00300.
D-Fructose 1-phosphate <=> Glycerone phosphate. D-Fructose 1-phosphate <=> Glycerone phosphate + D-Glyceraldehyde (R02568, EC 4.1.2.13). Catalysed by fructose-bisphosphate aldolase, class II: fbaA, NF551_02930.
D-Fructose 1-phosphate <=> D-Fructose 1,6-bisphosphate. ATP + D-Fructose 1-phosphate <=> ADP + D-Fructose 1,6-bisphosphate (R13203, EC 2.7.1.56). Catalysed by 1-phosphofructokinase: NF551_00655.
D-Fructose <=> D-Fructose 1-phosphate. Protein N(pi)-phospho-L-histidine + D-Fructose <=> Protein histidine + D-Fructose 1-phosphate (R03232, EC 2.7.1.202). Catalysed by fructose PTS system EIIA component: NF551_12420; fructose PTS system EIIBC or EIIC component: NF551_00650.
alpha-D-Glucose <=> beta-D-Glucose (R01602, EC 5.1.3.3). Catalysed by aldose 1-epimerase: NF551_03655, NF551_04615.
beta-D-Glucose <=> beta-D-Glucose 6-phosphate. ATP + beta-D-Glucose <=> ADP + beta-D-Glucose 6-phosphate (R01600, EC 2.7.1.2). Catalysed by glucokinase: NF551_02940, NF551_06665.
beta-D-Glucose <=> beta-D-Glucose 6-phosphate. Polyphosphate + beta-D-Glucose <=> Polyphosphate + beta-D-Glucose 6-phosphate (R02187, EC 2.7.1.63). Catalysed by polyphosphate glucokinase: NF551_06840.
alpha-D-Glucose <=> Dextrin. Dextrin + H2O <=> D-Glucose + Dextrin (R01791, EC 3.2.1.10). Catalysed by oligo-1,6-glucosidase: NF551_11380, NF551_14865.
CTP <=> CMP. CTP + H2O <=> CMP + Diphosphate (R00515, EC 3.6.1.-). Catalysed by nucleoside triphosphate pyrophosphatase: NF551_05245.
CMP <=> Cytidine. CMP + H2O <=> Cytidine + Orthophosphate (R00511, EC 3.1.3.5). Catalysed by 5'-nucleotidase: NF551_18910; 5'-nucleotidase: NF551_00840.
Cytidine <=> Uridine. Cytidine + H2O <=> Uridine + Ammonia (R01878, EC 3.5.4.5). Catalysed by cytidine deaminase: NF551_04520.
Uridine <=> Uracil. Uridine + H2O <=> Uracil + D-Ribose (R01080, EC 3.2.2.3). Catalysed by inosine/uridine nucleosidase: NF551_03180.
Uracil <=> Cytosine. Cytosine + H2O <=> Uracil + Ammonia (R00974, EC 3.5.4.1). Catalysed by cytosine/creatinine deaminase: NF551_03305.
CMP <=> Cytidine. ATP + Cytidine <=> ADP + CMP (R00513, EC 2.7.1.48). Catalysed by uridine kinase: NF551_09630.
CMP <=> Cytidine. UTP + Cytidine <=> UDP + CMP (R00516). Catalysed by uridine kinase: NF551_09630.
CMP <=> Cytidine. GTP + Cytidine <=> GDP + CMP (R00517, EC 2.7.1.48). Catalysed by uridine kinase: NF551_09630.
CMP <=> Cytidine. dATP + Cytidine <=> dADP + CMP (R01548). Catalysed by uridine kinase: NF551_09630.
CMP <=> Cytidine. dGTP + Cytidine <=> dGDP + CMP (R02091). Catalysed by uridine kinase: NF551_09630.
CMP <=> Cytidine. dCTP + Cytidine <=> dCDP + CMP (R02371). Catalysed by uridine kinase: NF551_09630.
CMP <=> Cytidine. dUTP + Cytidine <=> dUDP + CMP (R02372). Catalysed by uridine kinase: NF551_09630.
CDP <=> CMP. ATP + CMP <=> ADP + CDP (R00512, EC 2.7.4.25). Catalysed by CMP/dCMP kinase: cmk (NF551_06500).
dCTP <=> dUTP. dCTP + H2O <=> dUTP + Ammonia (R02325, EC 3.5.4.13). Catalysed by dCTP deaminase: dcd (NF551_14295).
dUDP <=> dUMP. ATP + dUMP <=> ADP + dUDP (R02098, EC 2.7.4.9). Catalysed by dTMP kinase: tmk, NF551_15305.
L-Serine <=> Dehydroalanine. L-Serine <=> Dehydroalanine + H2O (R00590, EC 4.3.1.17). Catalysed by L-serine dehydratase: NF551_15770.
L-Serine <=> L-Cysteine. L-Serine + Hydrogen sulfide <=> L-Cysteine + H2O (R00891, EC 4.2.1.22). Catalysed by cystathionine beta-synthase: NF551_13130.
L-Serine <=> 5,10-Methylenetetrahydromethanopterin. L-Serine + 5,6,7,8-Tetrahydromethanopterin <=> 5,10-Methylenetetrahydromethanopterin + Glycine + H2O (R09099, EC 2.1.2.1). Catalysed by glycine hydroxymethyltransferase: NF551_04400, NF551_15775.
Uroporphyrinogen I <=> Coproporphyrinogen I. Uroporphyrinogen I <=> Coproporphyrinogen I + 4 CO2 (R04972, EC 4.1.1.37). Catalysed by uroporphyrinogen decarboxylase: hemE.
Heme <=> Heme O. Heme + H2O + trans,trans-Farnesyl diphosphate <=> Heme O + Diphosphate (R07411, EC 2.5.1.141). Catalysed by heme o synthase: NF551_08365.
Heme O <=> Heme A. Heme O + H2O + 2 Acceptor <=> Heme A + 2 Reduced acceptor (R07412, EC 1.17.99.9). Catalysed by heme a synthase: NF551_08370.
Hydroxyproline <=> L-1-Pyrroline-3-hydroxy-5-carboxylate. Hydroxyproline + NAD+ <=> L-1-Pyrroline-3-hydroxy-5-carboxylate + NADH + H+ (R03291, EC 1.5.1.2). Catalysed by pyrroline-5-carboxylate reductase: proC.
Hydroxyproline <=> L-1-Pyrroline-3-hydroxy-5-carboxylate. Hydroxyproline + NADP+ <=> L-1-Pyrroline-3-hydroxy-5-carboxylate + NADPH + H+ (R03293, EC 1.5.1.2). Catalysed by pyrroline-5-carboxylate reductase: proC.
alpha-D-Ribose 1-phosphate <=> D-Ribose 5-phosphate (R01057, EC 5.4.2.2). Catalysed by phosphoglucomutase: pgm.
UMP <=> UTP. UTP + H2O <=> UMP + Diphosphate (R00662, EC 3.6.1.-). Catalysed by nucleoside triphosphate pyrophosphatase: NF551_05245.
UMP <=> Uridine. UMP + H2O <=> Uridine + Orthophosphate (R00963, EC 3.1.3.5). Catalysed by 5'-nucleotidase: NF551_18910; 5'-nucleotidase: NF551_00840.
UMP <=> Uracil. UMP + Diphosphate <=> Uracil + 5-Phospho-alpha-D-ribose 1-diphosphate (R00966, EC 2.4.2.9). Catalysed by uracil phosphoribosyltransferase: upp (NF551_01855); pyrimidine operon attenuation protein / uracil phosphoribosyltransferase: pyrR (NF551_09155).
UMP <=> Uridine. UTP + Uridine <=> UDP + UMP (R00967). Catalysed by uridine kinase: NF551_09630.
UMP <=> Uridine. GTP + Uridine <=> GDP + UMP (R00968, EC 2.7.1.48). Catalysed by uridine kinase: NF551_09630.
UMP <=> Uridine. ITP + Uridine <=> IDP + UMP (R00970). Catalysed by uridine kinase: NF551_09630.
UMP <=> Uridine. dGTP + Uridine <=> dGDP + UMP (R01880). Catalysed by uridine kinase: NF551_09630.
UMP <=> Uridine. dTTP + Uridine <=> dTDP + UMP (R02097). Catalysed by uridine kinase: NF551_09630.
UMP <=> Uridine. dCTP + Uridine <=> dCDP + UMP (R02327). Catalysed by uridine kinase: NF551_09630.
UMP <=> Uridine. dUTP + Uridine <=> dUDP + UMP (R02332). Catalysed by uridine kinase: NF551_09630.
Thiamin diphosphate <=> Thiamin monophosphate. Thiamin diphosphate + H2O <=> Thiamin monophosphate + Orthophosphate (R00615, EC 3.6.1.-). Catalysed by ribosome biogenesis GTPase / thiamine phosphate phosphatase: NF551_11355.
Thiamin diphosphate <=> Thiamin triphosphate. Thiamin diphosphate + ADP <=> Thiamin triphosphate + AMP (R11319, EC 2.7.4.3). Catalysed by adenylate kinase: NF551_12670.
Inositol 1-phosphate <=> myo-Inositol. Inositol 1-phosphate + H2O <=> myo-Inositol + Orthophosphate (R01185, EC 3.1.3.25). Catalysed by myo-inositol-1(or 4)-monophosphatase: NF551_05435.
Menaquinone <=> Menaquinol. Menaquinone + H+ + NADH <=> Menaquinol + NAD+ (R02964, EC 1.6.5.2). Catalysed by NAD(P)H dehydrogenase (quinone): NF551_07170.
4-Hydroxybenzoate <=> 4-Hydroxybenzaldehyde. 4-Hydroxybenzaldehyde + NAD+ + H2O <=> 4-Hydroxybenzoate + NADH + H+ (R01293, EC 1.2.1.28). Catalysed by benzaldehyde dehydrogenase (NAD): NF551_02345, NF551_14795.
3,4-Dihydroxybenzoate <=> 4-Carboxy-2-hydroxymuconate semialdehyde. 3,4-Dihydroxybenzoate + Oxygen <=> 4-Carboxy-2-hydroxymuconate semialdehyde (R01632, EC 1.13.11.8). Catalysed by protocatechuate 4,5-dioxygenase, alpha chain: NF551_03855; protocatechuate 4,5-dioxygenase, beta chain: NF551_03860.
4-Hydroxybenzoate <=> 3,4-Dihydroxybenzoate. 4-Hydroxybenzoate + Oxygen + NADPH + H+ <=> 3,4-Dihydroxybenzoate + NADP+ + H2O (R01298, EC 1.14.13.2). Catalysed by p-hydroxybenzoate 3-monooxygenase: NF551_12870.
2-Polyprenyl-6-methoxy-1,4-benzoquinone <=> 2-Polyprenyl-3-methyl-6-methoxy-1,4-benzoquinone. 2-Polyprenyl-6-methoxy-1,4-benzoquinone + S-Adenosyl-L-methionine <=> 2-Polyprenyl-3-methyl-6-methoxy-1,4-benzoquinone + S-Adenosyl-L-homocysteine (R08774). Catalysed by demethylmenaquinone methyltransferase / 2-methoxy-6-polyprenyl-1,4-benzoquinol methylase: NF551_13395.
Links Ubiquinol and Ubiquinone. 2 Ubiquinol + Oxygen + 4 H+ <=> 2 Ubiquinone + 2 H2O + 4 H+ (R11325, EC 7.1.1.7). Catalysed by cytochrome bd ubiquinol oxidase subunit I: NF551_07045; cytochrome bd ubiquinol oxidase subunit II: cydB (NF551_07050).
meso-2,6-Diaminoheptanedioate <=> UDP-N-acetylmuramoyl-L-alanyl-gamma-D-glutamyl-meso-2,6-diaminopimelate. ATP + UDP-N-acetylmuramoyl-L-alanyl-D-glutamate + meso-2,6-Diaminoheptanedioate <=> ADP + Orthophosphate + UDP-N-acetylmuramoyl-L-alanyl-gamma-D-glutamyl-meso-2,6-diaminopimelate (R02788, EC 6.3.2.13). Catalysed by UDP-N-acetylmuramoyl-L-alanyl-D-glutamate--2,6-diaminopimelate ligase: NF551_06745.
UDP-N-acetylmuramoyl-L-alanyl-gamma-D-glutamyl-meso-2,6-diaminopimelate <=> UDP-N-acetylmuramoyl-L-alanyl-D-glutamyl-6-carboxy-L-lysyl-D-alanyl-D-alanine. ATP + UDP-N-acetylmuramoyl-L-alanyl-gamma-D-glutamyl-meso-2,6-diaminopimelate + D-Alanyl-D-alanine <=> ADP + Orthophosphate + UDP-N-acetylmuramoyl-L-alanyl-D-glutamyl-6-carboxy-L-lysyl-D-alanyl-D-alanine (R04617, EC 6.3.2.10). Catalysed by UDP-N-acetylmuramoyl-tripeptide--D-alanyl-D-alanine ligase: NF551_06750.
UDP-N-acetylmuramoyl-L-alanyl-D-glutamyl-6-carboxy-L-lysyl-D-alanyl-D-alanine <=> Undecaprenyl-diphospho-N-acetylmuramoyl-L-alanyl-D-glutamyl-meso-2,6-diaminopimeloyl-D-alanyl-D-alanine. UDP-N-acetylmuramoyl-L-alanyl-D-glutamyl-6-carboxy-L-lysyl-D-alanyl-D-alanine + di-trans,poly-cis-Undecaprenyl phosphate <=> UMP + Undecaprenyl-diphospho-N-acetylmuramoyl-L-alanyl-D-glutamyl-meso-2,6-diaminopimeloyl-D-alanyl-D-alanine (R05630, EC 2.7.8.13). Catalysed by phospho-N-acetylmuramoyl-pentapeptide-transferase: mraY (NF551_06755).
Undecaprenyl-diphospho-N-acetylmuramoyl-L-alanyl-D-glutamyl-meso-2,6-diaminopimeloyl-D-alanyl-D-alanine <=> Undecaprenyl-diphospho-N-acetylmuramoyl-(N-acetylglucosamine)-L-alanyl-D-glutamyl-meso-2,6-diaminopimeloyl-D-alanyl-D-alanine. Undecaprenyl-diphospho-N-acetylmuramoyl-L-alanyl-D-glutamyl-meso-2,6-diaminopimeloyl-D-alanyl-D-alanine + UDP-N-acetyl-alpha-D-glucosamine <=> Undecaprenyl-diphospho-N-acetylmuramoyl-(N-acetylglucosamine)-L-alanyl-D-glutamyl-meso-2,6-diaminopimeloyl-D-alanyl-D-alanine + UDP (R05032, EC 2.4.1.227). Catalysed by UDP-N-acetylglucosamine--N-acetylmuramyl-(pentapeptide) pyrophosphoryl-undecaprenol N-acetylglucosamine transferase: murG (NF551_06770).
Sucrose <=> D-Glucose + D-Fructose. Sucrose + H2O <=> D-Fructose + D-Glucose (R00801, EC 3.2.1.10, 3.2.1.20). Catalysed by oligo-1,6-glucosidase: NF551_11380, NF551_14865; alpha-glucosidase: NF551_02510, NF551_02700.
UDP-glucose <=> alpha,alpha'-Trehalose 6-phosphate. UDP-glucose + alpha-D-Glucose 6-phosphate <=> UDP + alpha,alpha'-Trehalose 6-phosphate (R02737, EC 2.4.1.15). Catalysed by trehalose 6-phosphate synthase: NF551_02535.
alpha,alpha'-Trehalose 6-phosphate <=> alpha,alpha-Trehalose. alpha,alpha'-Trehalose 6-phosphate + H2O <=> alpha,alpha-Trehalose + Orthophosphate (R02778, EC 3.1.3.12). Catalysed by trehalose 6-phosphate phosphatase: otsB (NF551_02530).
Cellobiose <=> D-Glucose. Cellobiose + H2O <=> 2 D-Glucose (R00306, EC 3.2.1.21). Catalysed by beta-glucosidase: NF551_03545, NF551_08095; beta-glucosidase: NF551_08180.
Cellodextrin <=> Cellobiose. Cellodextrin + (n-2) H2O <=> (n-2) D-Glucose + Cellobiose (R02887, EC 3.2.1.21). Catalysed by beta-glucosidase: NF551_03545, NF551_08095; beta-glucosidase: NF551_08180.
beta-D-Glucoside <=> D-Glucose. beta-D-Glucoside + H2O <=> D-Glucose + ROH (R03527, EC 3.2.1.21). Catalysed by beta-glucosidase: NF551_03545, NF551_08095; beta-glucosidase: NF551_08180.
D-Glucuronolactone <=> D-Glucarate. D-Glucuronolactone + NAD+ + 2 H2O <=> D-Glucarate + NADH + H+ (R02957, EC 1.2.1.3). Catalysed by aldehyde dehydrogenase (NAD+): NF551_00350.
O-Succinyl-L-homoserine <=> 2-Oxobutanoate. O-Succinyl-L-homoserine + H2O <=> 2-Oxobutanoate + Succinate + Ammonia (R00999, EC 2.5.1.48). Catalysed by cystathionine gamma-synthase: NF551_02375, NF551_13125.
O-Succinyl-L-homoserine <=> L-Homocysteine. O-Succinyl-L-homoserine + Hydrogen sulfide <=> L-Homocysteine + Succinate (R01288, EC 2.5.1.48). Catalysed by cystathionine gamma-synthase: NF551_02375, NF551_13125.
Indole-3-acetaldehyde <=> Indole-3-acetate. Indole-3-acetaldehyde + NAD+ + H2O <=> Indole-3-acetate + NADH + H+ (R02678, EC 1.2.1.3). Catalysed by aldehyde dehydrogenase (NAD+): NF551_00350.
(Indol-3-yl)acetamide <=> Indole-3-acetate. (Indol-3-yl)acetamide + H2O <=> Indole-3-acetate + Ammonia (R03096, EC 3.5.1.4). Catalysed by amidase: NF551_00385, NF551_03565.
Phenylacetyl-CoA <=> Phenylacetic acid. Phenylacetyl-CoA + H2O <=> Phenylacetic acid + CoA (R09840, EC 3.1.2.-). Catalysed by acyl-CoA thioesterase: NF551_13550.
3-Oxoadipyl-CoA <=> 3-Oxoadipate. Succinyl-CoA + 3-Oxoadipate <=> Succinate + 3-Oxoadipyl-CoA (R02990, EC 2.8.3.6). Catalysed by 3-oxoadipate CoA-transferase, alpha subunit: NF551_12835; 3-oxoadipate CoA-transferase, beta subunit: NF551_12830.
L-Formylkynurenine <=> Formylanthranilate. L-Formylkynurenine + H2O <=> Formylanthranilate + L-Alanine (R03936, EC 3.7.1.3). Catalysed by kynureninase: NF551_08555.
Anthranilate <=> L-Kynurenine. L-Kynurenine + H2O <=> Anthranilate + L-Alanine (R00987, EC 3.7.1.3). Catalysed by kynureninase: NF551_08555.
3-Hydroxyanthranilate <=> Cinnavalininate. 2 3-Hydroxyanthranilate + 4 Oxygen <=> Cinnavalininate + 2 Superoxide + 2 Hydrogen peroxide + 2 H+ (R02670, EC 1.11.1.6). Catalysed by catalase: NF551_04240, NF551_13215, NF551_15870.
Nicotinate D-ribonucleotide <=> Nicotinate. Nicotinate D-ribonucleotide + Diphosphate + ADP + Orthophosphate <=> Nicotinate + 5-Phospho-alpha-D-ribose 1-diphosphate + ATP + H2O + H+ (R01724, EC 6.3.4.21). Catalysed by nicotinate phosphoribosyltransferase: NF551_11015.
Nicotinate <=> Nicotinamide. Nicotinamide + H2O <=> Nicotinate + Ammonia (R01268, EC 3.5.1.19). Catalysed by nicotinamidase/pyrazinamidase: NF551_11020.
Nicotinate D-ribonucleotide <=> Deamino-NAD+. Deamino-NAD+ + H2O <=> AMP + Nicotinate D-ribonucleotide (R03004, EC 3.6.1.22). Catalysed by NAD+ diphosphatase: nudC (NF551_11900).
Nicotinate D-ribonucleotide <=> Nicotinate D-ribonucleoside. Nicotinate D-ribonucleotide + H2O <=> Nicotinate D-ribonucleoside + Orthophosphate (R03346, EC 3.1.3.5). Catalysed by 5'-nucleotidase: NF551_18910; 5'-nucleotidase: NF551_00840.
Nicotinate D-ribonucleoside <=> Nicotinate. Nicotinate D-ribonucleoside + Orthophosphate <=> Nicotinate + alpha-D-Ribose 1-phosphate + H+ (R02295, EC 2.4.2.1). Catalysed by purine-nucleoside phosphorylase: NF551_05220.
NAD+ <=> NADP+. ATP + NAD+ <=> ADP + NADP+ (R00104, EC 2.7.1.23). Catalysed by NAD+ kinase: NF551_06380.
dGDP <=> dGTP. dGTP + Pyruvate <=> dGDP + Phosphoenolpyruvate (R01858, EC 2.7.1.40). Catalysed by pyruvate kinase: pyk.
dGDP <=> dGMP. ATP + dGMP <=> ADP + dGDP (R02090, EC 2.7.4.8). Catalysed by guanylate kinase: gmk.
dCDP <=> dCMP. ATP + dCMP <=> ADP + dCDP (R01665, EC 2.7.4.25). Catalysed by CMP/dCMP kinase: cmk.
Links Enzyme N6-(lipoyl)lysine + 4-Methyl-2-oxopentanoate and [Dihydrolipoyllysine-residue (2-methylpropanoyl)transferase] S-(3-methylbutanoyl)dihydrolipoyllysine. 4-Methyl-2-oxopentanoate + Enzyme N6-(lipoyl)lysine <=> [Dihydrolipoyllysine-residue (2-methylpropanoyl)transferase] S-(3-methylbutanoyl)dihydrolipoyllysine + CO2 (R01702, EC 1.2.4.4). Catalysed by 2-oxoisovalerate dehydrogenase E1 component subunit alpha: pdhA, NF551_10900; 2-oxoisovalerate dehydrogenase E1 component subunit beta: NF551_05770, NF551_10905, NF551_13460, NF551_15905.
L-Alanine <=> Pyruvate. L-Alanine + NAD+ + H2O <=> Pyruvate + Ammonia + NADH + H+ (R00396, EC 1.4.1.1). Catalysed by alanine dehydrogenase: ald (NF551_15845).
L-Alanine <=> D-Alanine (R00401, EC 5.1.1.1). Catalysed by alanine racemase: alr (NF551_12550).
2,3-Dihydroxytoluene <=> 2-Hydroxy-6-keto-2,4-heptadienoate. 2,3-Dihydroxytoluene + Oxygen <=> 2-Hydroxy-6-keto-2,4-heptadienoate (R04089, EC 1.13.11.2). Catalysed by catechol 2,3-dioxygenase: NF551_01615; catechol 2,3-dioxygenase: NF551_10290.
4-Guanidinobutanamide <=> 4-Guanidinobutanoate. 4-Guanidinobutanamide + H2O <=> 4-Guanidinobutanoate + Ammonia (R03180, EC 3.5.1.4). Catalysed by amidase: NF551_00385, NF551_03565.
Indole <=> L-Tryptophan. L-Serine + Indole <=> L-Tryptophan + H2O (R00674, EC 4.2.1.20). Catalysed by tryptophan synthase alpha chain: trpA; tryptophan synthase beta chain: trpB.
3-Dehydroshikimate <=> Shikimate. Shikimate + NAD+ <=> 3-Dehydroshikimate + NADH + H+ (R06847, EC 1.1.1.24). Catalysed by quinate/shikimate dehydrogenase (NAD+): NF551_08110, NF551_14275.
Pyridoxal phosphate <=> Pyridoxamine phosphate. Pyridoxamine phosphate + H2O + Oxygen <=> Pyridoxal phosphate + Ammonia + Hydrogen peroxide (R00277, EC 1.4.3.5). Catalysed by pyridoxamine 5'-phosphate oxidase: NF551_06290.
Pyridoxamine phosphate <=> Pyridoxamine. ATP + Pyridoxamine <=> ADP + Pyridoxamine phosphate (R02493, EC 2.7.1.35). Catalysed by pyridoxine kinase: thiD.
D-Gluconic acid <=> 6-Phospho-D-gluconate. ATP + D-Gluconic acid <=> ADP + 6-Phospho-D-gluconate (R01737, EC 2.7.1.12). Catalysed by gluconokinase: NF551_03240.
O-Phospho-L-serine <=> L-Cysteine. O-Phospho-L-serine + Hydrogen sulfide <=> L-Cysteine + Orthophosphate (R07274, EC 2.5.1.47). Catalysed by cysteine synthase: cysK.
Androstenedione <=> Androsta-1,4-diene-3,17-dione. Androstenedione + Acceptor <=> Androsta-1,4-diene-3,17-dione + Reduced acceptor (R09884, EC 1.3.99.4). Catalysed by 3-oxosteroid 1-dehydrogenase: NF551_13845.
3-Hydroxy-9,10-secoandrosta-1,3,5(10)-triene-9,17-dione <=> 3,4-Dihydroxy-9,10-secoandrosta-1,3,5(10)-triene-9,17-dione. 3-Hydroxy-9,10-secoandrosta-1,3,5(10)-triene-9,17-dione + Reduced FMN + Oxygen <=> 3,4-Dihydroxy-9,10-secoandrosta-1,3,5(10)-triene-9,17-dione + FMN + H2O (R09819, EC 1.14.14.12). Catalysed by 3-hydroxy-9,10-secoandrosta-1,3,5(10)-triene-9,17-dione monooxygenase: NF551_10710, NF551_10755.
Thymine <=> Thymidine. Thymidine + Orthophosphate <=> Thymine + 2-Deoxy-D-ribose 1-phosphate (R01570, EC 2.4.2.4). Catalysed by thymidine phosphorylase: NF551_04525.
Thymidine <=> dTMP. ATP + Thymidine <=> ADP + dTMP (R01567, EC 2.7.1.21). Catalysed by thymidine kinase: NF551_07105.
dTTP <=> dTMP. dTTP + H2O <=> dTMP + Diphosphate (R11323, EC 3.6.1.-). Catalysed by nucleoside triphosphate pyrophosphatase: NF551_05245.
Thymidine <=> dTMP. dTMP + H2O <=> Thymidine + Orthophosphate (R01569, EC 3.1.3.5). Catalysed by 5'-nucleotidase: NF551_18910; 5'-nucleotidase: NF551_00840.
3-Oxopimeloyl-CoA <=> Glutaryl-CoA. 3-Oxopimeloyl-CoA + CoA <=> Glutaryl-CoA + Acetyl-CoA (R05586, EC 2.3.1.16). Catalysed by acetyl-CoA acyltransferase: NF551_07365, NF551_07305.
Biotin <=> Biotinyl-5'-AMP. ATP + Biotin <=> Diphosphate + Biotinyl-5'-AMP (R01074, EC 6.3.4.15). Catalysed by BirA family transcriptional regulator, biotin operon repressor / biotin---[acetyl-CoA-carboxylase] ligase: NF551_05275.
Biotinyl-5'-AMP <=> Holo-[carboxylase]. Biotinyl-5'-AMP + Apo-[carboxylase] <=> AMP + Holo-[carboxylase] (R05145, EC 6.3.4.15). Catalysed by BirA family transcriptional regulator, biotin operon repressor / biotin---[acetyl-CoA-carboxylase] ligase: NF551_05275.
(S)-Ureidoglycine <=> (S)-Ureidoglycolate. (S)-Ureidoglycine + H2O <=> (S)-Ureidoglycolate + Ammonia (R05554, EC 3.5.3.26). Catalysed by (S)-ureidoglycine aminohydrolase: NF551_14620.
Urea <=> HCO3-. Urea + 2 H2O <=> HCO3- + 2 Ammonia (R13420, EC 3.5.1.5). Catalysed by urease subunit alpha: NF551_04210, ureC (NF551_06960); urease subunit beta: NF551_04215, NF551_06965; urease subunit gamma: NF551_04220, NF551_06975.
HCO3- <=> CO2. HCO3- + H+ <=> CO2 + H2O (R10092, EC 4.2.1.1). Catalysed by carbonic anhydrase: NF551_04705.
ADP-glucose <=> alpha-Maltose 1-phosphate. ADP-glucose + D-Glucose 1-phosphate <=> ADP + alpha-Maltose 1-phosphate (R11530, EC 2.4.1.342). Catalysed by alpha-maltose-1-phosphate synthase: glgA (NF551_08525).
alpha-Maltose 1-phosphate <=> Amylose. alpha-Maltose 1-phosphate + Amylose(n) <=> Orthophosphate + Amylose(n+2) (R09994, EC 2.4.99.16). Catalysed by starch synthase (maltosyl-transferring): NF551_02450.
Starch <=> Dextrin. Starch <=> Dextrin + Maltose (R02112, EC 3.2.1.1). Catalysed by maltose alpha-D-glucosyltransferase / alpha-amylase: treS (NF551_02455).
Maltodextrin <=> Maltose. Maltodextrin + H2O <=> Maltose (R11262, EC 3.2.1.1). Catalysed by maltose alpha-D-glucosyltransferase / alpha-amylase: treS.
Maltose <=> D-Glucose. Maltose + H2O <=> 2 D-Glucose (R00028, EC 3.2.1.20). Catalysed by alpha-glucosidase: NF551_02510, NF551_02700.
Maltose <=> alpha,alpha-Trehalose (R01557, EC 5.4.99.16). Catalysed by maltose alpha-D-glucosyltransferase / alpha-amylase: treS.
Maltose <=> D-Glucose. Amylose + n D-Glucose <=> n Maltose (R05196, EC 2.4.1.25). Catalysed by 4-alpha-glucanotransferase: malQ.
Tetrahydrobiopterin <=> 7,8-Dihydrobiopterin. Tetrahydrobiopterin + NADP+ <=> 7,8-Dihydrobiopterin + NADPH + H+ (R11765, EC 1.5.1.3). Catalysed by dihydrofolate reductase: NF551_13040, NF551_17680.
Naringenin <=> Naringenin 7-O-beta-D-glucoside. Naringenin 7-O-beta-D-glucoside + H2O <=> Naringenin + beta-D-Glucose (R13081, EC 3.2.1.21). Catalysed by beta-glucosidase: NF551_03545, NF551_08095; beta-glucosidase: NF551_08180.
(S)-4-Hydroxymandelonitrile <=> Dhurrin. Dhurrin + H2O <=> (S)-4-Hydroxymandelonitrile + beta-D-Glucose (R10035, EC 3.2.1.21). Catalysed by beta-glucosidase: NF551_03545, NF551_08095; beta-glucosidase: NF551_08180.
Reduced FMN <=> FMN. Reduced FMN + NADP+ <=> FMN + NADPH + H+ (R05706, EC 1.5.1.38). Catalysed by FMN reductase: NF551_03190.
2-Hydroxyhepta-2,4-dienedioate <=> 2,4-Dihydroxyhept-2-enedioate. 2-Hydroxyhepta-2,4-dienedioate + H2O <=> 2,4-Dihydroxyhept-2-enedioate (R06897, EC 4.2.1.-). Catalysed by 2-oxo-hept-3-ene-1,7-dioate hydratase: hpaH (NF551_03975).
2-Oxohept-3-enedioate <=> 2,4-Dihydroxyhept-2-enedioate. 2-Oxohept-3-enedioate + H2O <=> 2,4-Dihydroxyhept-2-enedioate (R04132, EC 4.2.1.-). Catalysed by 2-oxo-hept-3-ene-1,7-dioate hydratase: hpaH.
Formaldehyde <=> Formate. Formaldehyde + NAD+ + H2O <=> Formate + NADH + H+ (R00604, EC 1.2.1.46). Catalysed by glutathione-independent formaldehyde dehydrogenase: fdhA (NF551_13150).
S-(Hydroxymethyl)glutathione <=> S-Formylglutathione. S-(Hydroxymethyl)glutathione + NAD+ <=> S-Formylglutathione + NADH + H+ (R06983, EC 1.1.1.284). Catalysed by S-(hydroxymethyl)glutathione dehydrogenase / alcohol dehydrogenase: NF551_03745.
5-Oxoproline <=> L-Glutamate. ATP + 5-Oxoproline + 2 H2O <=> ADP + Orthophosphate + L-Glutamate (R00251, EC 3.5.2.9). Catalysed by 5-oxoprolinase (ATP-hydrolysing) subunit A: NF551_14760.
Propanoate <=> Propanoyl-CoA. ATP + Propanoate + CoA <=> AMP + Diphosphate + Propanoyl-CoA (R00925, EC 6.2.1.1, 6.2.1.17). Catalysed by acetyl-CoA synthetase: acs; propionyl-CoA synthetase: NF551_06450.
Propanoate <=> Propanoyl phosphate. ATP + Propanoate <=> ADP + Propanoyl phosphate (R01353, EC 2.7.2.1). Catalysed by acetate kinase: NF551_00705.
D-Tagatose 6-phosphate <=> D-Tagatose 1,6-bisphosphate. D-Tagatose 6-phosphate + ATP <=> D-Tagatose 1,6-bisphosphate + ADP (R03236, EC 2.7.1.11). Catalysed by ATP-dependent phosphofructokinase / diphosphate-dependent phosphofructokinase: NF551_12970.

Name of this pathway: Metabolic pathways - Arthrobacter caoxuetaonis
KEGG pathway acao01100
